A KEGG organism pathway
Organism: Aspergillus niger (black aspergilli) (Eukaryotes > Fungi > Ascomycetes > Eurotiomycetes)
The steps and any description are KEGG's general ones. This genome's genes are matched to them by orthology.
Only part of this genome's gene assignments is listed here.

## Reaction sequence 1 (genes listed for only part of it)
1) Pyruvate => (S)-2-Acetolactate. (S)-2-Acetolactate + CO2 <=> 2 Pyruvate (R00226, EC 2.2.1.6). Catalysed by acetolactate synthase I/II/III large subunit: An03g00480, An16g04170; acetolactate synthase I/III small subunit: An04g01610.
2) (S)-2-Acetolactate => 3-Hydroxy-3-methyl-2-oxobutanoic acid. Reaction R05071.
3) 3-Hydroxy-3-methyl-2-oxobutanoic acid => (R)-2,3-Dihydroxy-3-methylbutanoate. Reaction R04440.
4) (R)-2,3-Dihydroxy-3-methylbutanoate => 3-Methyl-2-oxobutanoic acid. (R)-2,3-Dihydroxy-3-methylbutanoate <=> 3-Methyl-2-oxobutanoic acid + H2O (R04441, EC 4.2.1.9). Catalysed by dihydroxy-acid dehydratase: An03g04520.
5) 3-Methyl-2-oxobutanoic acid <=> L-Valine. L-Valine + 2-Oxoglutarate <=> 3-Methyl-2-oxobutanoic acid + L-Glutamate (R01214, EC 2.6.1.42). Catalysed by branched-chain amino acid aminotransferase: An04g00430, An05g01100, An12g02890.
6) New starting compound: 2-Oxobutanoate => (S)-2-Aceto-2-hydroxybutanoate. Pyruvate + 2-Oxobutanoate <=> (S)-2-Aceto-2-hydroxybutanoate + CO2 (R08648, EC 2.2.1.6). Catalysed by acetolactate synthase I/II/III large subunit: An03g00480, An16g04170; acetolactate synthase I/III small subunit: An04g01610.
7) (S)-2-Aceto-2-hydroxybutanoate => (R)-3-Hydroxy-3-methyl-2-oxopentanoate. Reaction R05069.
8) (R)-3-Hydroxy-3-methyl-2-oxopentanoate => (R)-2,3-Dihydroxy-3-methylpentanoate. Reaction R05068.
9) (R)-2,3-Dihydroxy-3-methylpentanoate => (S)-3-Methyl-2-oxopentanoic acid. (R)-2,3-Dihydroxy-3-methylpentanoate <=> (S)-3-Methyl-2-oxopentanoic acid + H2O (R05070, EC 4.2.1.9). Catalysed by dihydroxy-acid dehydratase: An03g04520.
10) (S)-3-Methyl-2-oxopentanoic acid <=> L-Isoleucine. L-Isoleucine + 2-Oxoglutarate <=> (S)-3-Methyl-2-oxopentanoic acid + L-Glutamate (R02199, EC 2.6.1.42). Catalysed by branched-chain amino acid aminotransferase: An04g00430, An05g01100, An12g02890.

## Reaction sequence 2 (genes listed for only part of it)
1) Oxaloacetate + Acetyl-CoA => Citrate. Reaction R00351.
2) Citrate => Isocitrate. Citrate <=> cis-Aconitate + H2O (R01325, EC 4.2.1.3). Catalysed by aconitate hydratase: An16g05760. Then: Isocitrate <=> cis-Aconitate + H2O (R01900, EC 4.2.1.3). Catalysed by aconitate hydratase: An16g05760. Alternatively: Citrate <=> Isocitrate (R01324, EC 4.2.1.3). Catalysed by aconitate hydratase: An16g05760.
3) Isocitrate => 2-Oxoglutarate. Isocitrate + NADP+ <=> Oxalosuccinate + NADPH + H+ (R01899, EC 1.1.1.42). Catalysed by isocitrate dehydrogenase: icdA (An02g12430). Then: Oxalosuccinate <=> 2-Oxoglutarate + CO2 (R00268, EC 1.1.1.42). Catalysed by isocitrate dehydrogenase: icdA. Alternatively: Isocitrate + NADP+ <=> 2-Oxoglutarate + CO2 + NADPH + H+ (R00267, EC 1.1.1.42). Catalysed by isocitrate dehydrogenase: icdA.

## Reaction sequence 3
1) 2-Oxoglutarate + Acetyl-CoA => (R)-2-Hydroxybutane-1,2,4-tricarboxylate. Acetyl-CoA + H2O + 2-Oxoglutarate <=> (R)-2-Hydroxybutane-1,2,4-tricarboxylate + CoA (R00271, EC 2.3.3.14). Catalysed by homocitrate synthase: An04g06210.
2) (R)-2-Hydroxybutane-1,2,4-tricarboxylate => (Z)-But-1-ene-1,2,4-tricarboxylate. (R)-2-Hydroxybutane-1,2,4-tricarboxylate <=> (Z)-But-1-ene-1,2,4-tricarboxylate + H2O (R03444, EC 4.2.1.-). Catalysed by homoaconitase: An09g03870.
3) (Z)-But-1-ene-1,2,4-tricarboxylate => Homoisocitrate. Homoisocitrate <=> (Z)-But-1-ene-1,2,4-tricarboxylate + H2O (R04371, EC 4.2.1.36). Catalysed by homoaconitate hydratase: An15g00350.
4) Homoisocitrate => 2-Oxoadipate. Homoisocitrate + NAD+ <=> 2-Oxoadipate + CO2 + NADH + H+ (R01934, EC 1.1.1.87). Catalysed by homoisocitrate dehydrogenase: An15g02490.

## Reaction sequence 4 (genes listed for only part of it)
1) 3-Methyl-2-oxobutanoic acid + Acetyl-CoA => alpha-Isopropylmalate. alpha-Isopropylmalate + CoA <=> Acetyl-CoA + 3-Methyl-2-oxobutanoic acid + H2O (R01213, EC 2.3.3.13). Catalysed by 2-isopropylmalate synthase: An01g13160, An09g00170.
2) alpha-Isopropylmalate => (2R,3S)-3-Isopropylmalate. Reaction R03968 then R04001.
3) (2R,3S)-3-Isopropylmalate => 4-Methyl-2-oxopentanoate. (2R,3S)-3-Isopropylmalate + NAD+ <=> (2S)-2-Isopropyl-3-oxosuccinate + NADH + H+ (R04426, EC 1.1.1.85). Catalysed by 3-isopropylmalate dehydrogenase: leu2A (An01g14130), leu2B (An04g10130). Then: 4-Methyl-2-oxopentanoate + CO2 <=> (2S)-2-Isopropyl-3-oxosuccinate (R01652). Non-enzymatic.

## Further reactions
* L-Glutamate => N-Acetyl-L-glutamate. Acetyl-CoA + L-Glutamate <=> CoA + N-Acetyl-L-glutamate (R00259, EC 2.3.1.1). Catalysed by amino-acid N-acetyltransferase: An03g02930.
* D-erythro-3-Methylmalate => 2-Oxobutanoate. 2-Oxobutanoate + CO2 + NADH + H+ <=> D-erythro-3-Methylmalate + NAD+ (R00994, EC 1.1.1.85). Catalysed by 3-isopropylmalate dehydrogenase: leu2A, leu2B.
* L-Aspartate => 4-Phospho-L-aspartate. ATP + L-Aspartate <=> ADP + 4-Phospho-L-aspartate (R00480, EC 2.7.2.4). Catalysed by aspartate kinase: An17g02280.
* 4-Phospho-L-aspartate => L-Aspartate 4-semialdehyde. L-Aspartate 4-semialdehyde + Orthophosphate + NADP+ <=> 4-Phospho-L-aspartate + NADPH + H+ (R02291, EC 1.2.1.11). Catalysed by aspartate-semialdehyde dehydrogenase: An11g09510.
* 2-Oxoglutarate <=> L-Glutamate. L-Alanine + 2-Oxoglutarate <=> Pyruvate + L-Glutamate (R00258, EC 2.6.1.2). Catalysed by alanine transaminase: An11g02620.
* Links 2-Oxoglutarate + L-Phenylalanine and L-Glutamate + Phenylpyruvate. L-Phenylalanine + 2-Oxoglutarate <=> Phenylpyruvate + L-Glutamate (R00694, EC 2.6.1.1, 2.6.1.5, 2.6.1.57). Catalysed by aromatic amino acid aminotransferase I / 2-aminoadipate transaminase: An02g00030, An02g05540; aspartate aminotransferase, cytoplasmic: An09g02390, An12g07870, An16g05570; aspartate aminotransferase, mitochondrial: An04g06380.
* Links 2-Oxoglutarate + L-Tyrosine and L-Glutamate + 3-(4-Hydroxyphenyl)pyruvate. L-Tyrosine + 2-Oxoglutarate <=> 3-(4-Hydroxyphenyl)pyruvate + L-Glutamate (R00734, EC 2.6.1.1, 2.6.1.5, 2.6.1.57). Catalysed by aromatic amino acid aminotransferase I / 2-aminoadipate transaminase: An02g00030, An02g05540; aspartate aminotransferase, cytoplasmic: An09g02390, An12g07870, An16g05570; aspartate aminotransferase, mitochondrial: An04g06380.
* 2-Oxoglutarate => Succinyl-CoA. 2-Oxoglutarate + CoA + NAD+ <=> Succinyl-CoA + CO2 + NADH + H+ (R08549, EC 1.2.1.105). Catalysed by 2-oxoglutarate dehydrogenase E1 component: An04g04750; dihydrolipoyl dehydrogenase: An07g06840; 2-oxoglutarate dehydrogenase E2 component (dihydrolipoamide succinyltransferase): An11g11280.
* Homoisocitrate => Oxaloglutarate. Homoisocitrate + NAD+ <=> Oxaloglutarate + NADH + H+ (R04862, EC 1.1.1.87). Catalysed by homoisocitrate dehydrogenase: An15g02490.
* Oxaloglutarate => 2-Oxoadipate. Oxaloglutarate <=> 2-Oxoadipate + CO2 (R01936, EC 1.1.1.87). Catalysed by homoisocitrate dehydrogenase: An15g02490.
* 2-Oxoadipate => Glutaryl-CoA. 2-Oxoadipate + CoA + NAD+ <=> Glutaryl-CoA + CO2 + NADH + H+ (R01933, EC 1.2.1.-). Catalysed by dihydrolipoyl dehydrogenase: An07g06840; 2-oxoglutarate dehydrogenase E2 component (dihydrolipoamide succinyltransferase): An11g11280.
* 2-Oxoadipate <=> L-2-Aminoadipate. L-2-Aminoadipate + 2-Oxoglutarate <=> 2-Oxoadipate + L-Glutamate (R01939, EC 2.6.1.39). Catalysed by aromatic amino acid aminotransferase I / 2-aminoadipate transaminase: An02g00030, An02g05540.
* Pyruvate => Acetyl-CoA. Pyruvate + CoA + NAD+ <=> Acetyl-CoA + CO2 + NADH + H+ (R00209, EC 1.2.1.104). Catalysed by pyruvate dehydrogenase E1 component subunit alpha: An07g09530, An11g04550; pyruvate dehydrogenase E1 component subunit beta: An01g00100; dihydrolipoyl dehydrogenase: An07g06840.
* 3-Methyl-2-oxobutanoic acid => 2-Methylpropanoyl-CoA. 3-Methyl-2-oxobutanoic acid + CoA + NAD+ <=> 2-Methylpropanoyl-CoA + CO2 + NADH + H+ (R01210, EC 1.2.1.25). Catalysed by 2-oxoisovalerate dehydrogenase E1 component subunit beta: An13g03150; dihydrolipoyl dehydrogenase: An07g06840; 2-oxoisovalerate dehydrogenase E2 component (dihydrolipoyl transacylase): An09g02710.
* 2-Oxobutanoate <=> (S)-2-Aminobutanoate. (S)-2-Aminobutanoate + 2-Oxoglutarate <=> 2-Oxobutanoate + L-Glutamate (R10991, EC 2.6.1.42). Catalysed by branched-chain amino acid aminotransferase: An04g00430, An05g01100, An12g02890.
* (S)-3-Methyl-2-oxopentanoic acid => (S)-2-Methylbutanoyl-CoA. (S)-3-Methyl-2-oxopentanoic acid + CoA + NAD+ <=> (S)-2-Methylbutanoyl-CoA + CO2 + NADH + H+ (R03171, EC 1.2.1.25). Catalysed by 2-oxoisovalerate dehydrogenase E1 component subunit beta: An13g03150; dihydrolipoyl dehydrogenase: An07g06840; 2-oxoisovalerate dehydrogenase E2 component (dihydrolipoyl transacylase): An09g02710.
* Oxaloacetate <=> L-Aspartate. L-Aspartate + 2-Oxoglutarate <=> Oxaloacetate + L-Glutamate (R00355, EC 2.6.1.1). Catalysed by aspartate aminotransferase, cytoplasmic: An09g02390, An12g07870, An16g05570; aspartate aminotransferase, mitochondrial: An04g06380.
* (2R,3S)-3-Isopropylmalate => 4-Methyl-2-oxopentanoate. (2R,3S)-3-Isopropylmalate + NAD+ <=> 4-Methyl-2-oxopentanoate + CO2 + NADH + H+ (R10052, EC 1.1.1.85). Catalysed by 3-isopropylmalate dehydrogenase: leu2A, leu2B.
* 4-Methyl-2-oxopentanoate <=> L-Leucine. L-Leucine + 2-Oxoglutarate <=> 4-Methyl-2-oxopentanoate + L-Glutamate (R01090, EC 2.6.1.42). Catalysed by branched-chain amino acid aminotransferase: An04g00430, An05g01100, An12g02890.
* 4-Methyl-2-oxopentanoate => 3-Methylbutanoyl-CoA. 4-Methyl-2-oxopentanoate + CoA + NAD+ <=> 3-Methylbutanoyl-CoA + CO2 + NADH + H+ (R01651, EC 1.2.1.25). Catalysed by 2-oxoisovalerate dehydrogenase E1 component subunit beta: An13g03150; dihydrolipoyl dehydrogenase: An07g06840; 2-oxoisovalerate dehydrogenase E2 component (dihydrolipoyl transacylase): An09g02710.
* L-Alanine <=> Pyruvate. L-Alanine + Glyoxylate <=> Pyruvate + Glycine (R00369, EC 2.6.1.44). Catalysed by alanine-glyoxylate transaminase / serine-glyoxylate transaminase / serine-pyruvate transaminase: An08g01000.
* Links 2-Oxo-5-methylthiopentanoic acid and Homomethionine. 2-Oxo-5-methylthiopentanoic acid + L-Amino acid <=> Homomethionine + 2-Oxo acid (R08622, EC 2.6.1.-). Catalysed by branched-chain amino acid aminotransferase: An04g00430, An05g01100, An12g02890.
* Links 2-Oxo-6-methylthiohexanoic acid and Dihomomethionine. 2-Oxo-6-methylthiohexanoic acid + L-Amino acid <=> Dihomomethionine + 2-Oxo acid (R08626, EC 2.6.1.-). Catalysed by branched-chain amino acid aminotransferase: An04g00430, An05g01100, An12g02890.

The pathway described above: 2-Oxocarboxylic acid metabolism - Aspergillus niger (black aspergilli)
KEGG pathway ang01210
Class: Pathway map

## Modules complete in this genome
* Valine/isoleucine biosynthesis, pyruvate => valine / 2-oxobutanoate => isoleucine (M00019)
* Ornithine biosynthesis, glutamate => ornithine (M00028)
* Citrate cycle, first carbon oxidation, oxaloacetate => 2-oxoglutarate (M00010)
* Lysine biosynthesis, 2-oxoglutarate => 2-oxoadipate (M00433)
* Leucine biosynthesis, 2-oxoisovalerate => 2-oxoisocaproate (M00432)
